Organism: Mus musculus
Category: Metabolic
Propagated by homology from PW020052

## Description
A triglyceride (TG, triacylglycerol, TAG, or triacylglyceride) is an ester derived from glycerol and three fatty acids. Triglycerides are the main constituents of body fat in humans and other animals, as well as vegetable fat. They are also present in the blood to enable the bidirectional transference of adipose fat and blood glucose from the liver, and are a major component of human skin oils. (Wikipedia) De novo biosynthesis of triglycerides is also known as the phosphatidic acid pathway, and it is mainly associated with the liver and adipose tissue. All membrane-localized enzymes are coloured dark green in the image. First, dihydroxyacetone phosphate (or glycerone phosphate) from glycolysis is used by the cytosolic enzyme glycerol-3-phosphate dehydrogenase [NAD(+)] to synthesize sn-glycerol 3-phosphate. Second, the mitochondrial outer membrane enzyme glycerol-3-phosphate acyltransferase esterifies an acyl-group to the sn-1 position of sn-glycerol 3-phosphate to form 1-acyl-sn-glycerol 3-phosphate (lysophosphatidic acid or LPA). The next three steps are localized to the endoplasmic reticulum membrane. The enzyme 1-acyl-sn-glycerol-3-phosphate acyltransferase converts LPA into phosphatidic acid (1,2-diacyl-sn-glycerol 3-phosphate) by esterifying an acyl-group to the sn-2 position of the glycerol backbone. Next, magnesium-dependent phosphatidate phosphatase catalyzes the conversion of phosphatidic acid into diacylglycerol. Last, the enzyme diacylglycerol O-acyltransferase synthesizes triacylglycerol from diacylglycerol and a fatty acyl-CoA.

## Reactions among these elements
1. Dihydroxyacetone phosphate + NADH => Glycerol 3-phosphate + NAD; catalyst: Glycerol-3-phosphate dehydrogenase [NAD(+)], cytoplasmic (Gpd1)
2. Eicosanoyl-CoA + Glycerol 3-phosphate => Coenzyme A + LysoPA(20:0/0:0); catalyst: Glycerol-3-phosphate acyltransferase (Gpam)
3. LysoPA(20:0/0:0) + Erucoyl-CoA => Coenzyme A + PA(20:0/22:1(13Z)); catalyst: 1-Acyl-sn-glycerol-3-phosphate acyltransferase (Agpat2)
4. PA(20:0/22:1(13Z)) + Water => DG(20:0/22:1(13Z)/0:0) + Phosphate; catalyst: Phosphatidate phosphatase (Lpin1)
5. DG(20:0/22:1(13Z)/0:0) + Eicosapentaenoyl-CoA => TG(20:0/22:1(13Z)/20:5(5Z,8Z,11Z,14Z,17Z)) + Coenzyme A; catalyst: Diacylglycerol O-acyltransferase

## Proteins
Glycerol-3-phosphate dehydrogenase [NAD(+)], cytoplasmic (Gpd1, P13707)

## Metabolites
Coenzyme A; DG(20:0/22:1(13Z)/0:0); Dihydroxyacetone phosphate; Eicosanoyl-CoA; Eicosapentaenoyl-CoA; Erucoyl-CoA; Glycerol 3-phosphate; Hydrogen Ion; LysoPA(20:0/0:0); NAD; NADH; PA(20:0/22:1(13Z)); Phosphate; TG(20:0/22:1(13Z)/20:5(5Z,8Z,11Z,14Z,17Z)); Water

Pathway: De Novo Triacylglycerol Biosynthesis TG(20:0/22:1(13Z)/20:5(5Z,8Z,11Z,14Z,17Z)) (PW135307)